Nonribosomal peptide structures - Campylobacter jejuni subsp. jejuni 00-2426
KEGG pathway cjej01054
Organism: Campylobacter jejuni subsp. jejuni 00-2426 (Prokaryotes > Bacteria > Campylobacterota > Campylobacter)
The steps and any description are KEGG's general ones. This genome's genes are matched to them by orthology.
Class: Metabolism > Metabolism of terpenoids and polyketides

## Genes
  N564_00078: racemase [K01779; EC 5.1.1.13]
